NAD metabolism in Bacteroides sp 4 3 47FAA
Subsystem of AGORA2 Bacteroides sp 4 3 47FAA, a genome-scale metabolic model of Bacteroides sp 4 3 47FAA, version 2.01. It holds 15 reactions and 14 genes.

reaction | equation | compartment | EC | gene rule | PMID
L-aspartate oxidase | L-aspartate + H2O + O2 → Hydrogen peroxide + Ammonium + Oxaloacetate | cytosol | 1.4.3.16 | 457394.3.peg.640 | -
L-aspartate oxidase | L-aspartate + O2 → Hydrogen peroxide + H+ + Iminoaspartate | cytosol | 1.4.3.16 | 457394.3.640.peg | -
quinolinate synthase | Dihydroxyacetone phosphate + Iminoaspartate → 2 H2O + phosphate + quinolinate(2-) | cytosol | 4.1.99.- | 457394.3.603.peg | -
Nicotinate-Nucleotide Diphosphorylase (Carboxylating) | 2 H+ + 5-Phospho-alpha-D-ribose 1-diphosphate + quinolinate(2-) → CO2 + Nicotinate D-ribonucleotide + Diphosphate | cytosol | 2.4.2.19 | 457394.3.1871.peg | -
Nicotinate-Nucleotide Adenylyltransferase | ATP + H+ + Nicotinate D-ribonucleotide → Deamino-NAD+ + Diphosphate | cytosol | 2.7.7.1, 2.7.7.18 | 457394.3.4136.peg | -
NAD synthase (nh3) | ATP + Deamino-NAD+ + Ammonium → AMP + H+ + NAD+ + Diphosphate | cytosol | 6.3.1.5, 6.3.5.1 | 457394.3.1881.peg | -
NAD Synthase (Glutamine-Hydrolysing) | ATP + Deamino-NAD+ + L-glutamine + H2O → AMP + L-glutamate + H+ + NAD+ + Diphosphate | cytosol | 6.3.5.1 | 457394.3.peg.1881 | -
Nicotinate-nucleotide dimethylbenzimidazole phosphoribosyltransferase | 5,6-Dimethylbenzimidazole + Nicotinate D-ribonucleotide → N1-(5-Phospho-alpha-D-ribosyl)-5,6-dimethylbenzimidazole + H+ + Nicotinate | cytosol | 2.4.2.21 | 457394.3.peg.3440 | -
nucleotide phosphatase | H+ + Nicotinate + alpha-D-Ribose 1-phosphate ⇌ Nicotinate D-ribonucleoside + phosphate | cytosol | 2.4.2.1 | 457394.3.peg.2193 or 457394.3.peg.2846 | -
Nicotinate D-Ribonucleoside Kinase | ATP + Nicotinate D-ribonucleoside → ADP + H+ + Nicotinate D-ribonucleotide | cytosol | 2.7.1.173 | - | -
Nicotinate D-Ribonucleotide Phosphohydrolase | H2O + Nicotinate D-ribonucleotide → Nicotinate D-ribonucleoside + phosphate | cytosol | 3.1.3.-, 3.1.3.5 | (457394.3.peg.1546 and 457394.3.peg.1547) or 457394.3.peg.3049 | -
L-aspartate oxidase | L-aspartate + FMN → Reduced FMN + H+ + Iminoaspartate | cytosol | 1.4.3.16 | 457394.3.peg.640 | -
NAD Kinase | ATP + NAD+ → ADP + H+ + NADP+ | cytosol | 2.7.1.23 | 457394.3.peg.1650 | -
NAD kinase (dTTP) | dTTP + NAD+ → dTDP + H+ + NADP+ | cytosol | 2.7.1.23 | 457394.3.peg.1650 | -
Purine-Nucleoside Phosphorylase | phosphate + N-Ribosylnicotinamide ⇌ H+ + Nicotinamide + alpha-D-Ribose 1-phosphate | cytosol | 2.4.2.-, 2.4.2.1 | 457394.3.peg.2193 or 457394.3.peg.2193 or 457394.3.peg.2846 | -

Genes: 457394.3.peg.640, 457394.3.640.peg, 457394.3.peg.1650, 457394.3.1881.peg, 457394.3.peg.1881, 457394.3.4136.peg, 457394.3.peg.3440, 457394.3.1871.peg, 457394.3.peg.2193, 457394.3.peg.2846, 457394.3.peg.1546, 457394.3.peg.1547, 457394.3.peg.3049, 457394.3.603.peg